Terpenoid backbone biosynthesis in Streptococcus mutans 5SM3
Subsystem of AGORA2 Streptococcus mutans 5SM3, a genome-scale metabolic model of Streptococcus mutans 5SM3, version 2.01. It holds 6 reactions and 3 genes.

- 4-(cytidine 5-diphospho)-2-C-methyl-D-erythritol + ATP => 2-phospho-4-(cytidine 5-diphospho)-2-C-methyl-D-erythritol + ADP + proton in the cytosol. 4-(cytidine 5-diphospho)-2-C-methyl-D-erythritol kinase (EC 2.7.1.148), encoded by SMU50_RS02385.
- Farnesyl diphosphate + 3 Isopentenyl diphosphate => all-trans-Hexaprenyl diphosphate + 3 Diphosphate in the cytosol. Hexaprenyl-pyrophosphate-synthase (EC 2.5.1.83), no gene assigned.
- all-trans-Hexaprenyl diphosphate + Isopentenyl diphosphate => all-trans-Heptaprenyl diphosphate + Diphosphate in the cytosol. trans-hexaprenyltranstransferase (EC 2.5.1.30), no gene assigned.
- all-trans-Heptaprenyl diphosphate + Isopentenyl diphosphate => all-trans-Octaprenyl diphosphate + Diphosphate in the cytosol. all-trans-Heptaprenyltransferase (EC 2.5.1.90), no gene assigned.
- Dimethylallyl diphosphate + Leachianone G <=> Diphosphate + Sophoraflavanone G in the cytosol. dimethylallyl-diphosphate:leachianone-G 2-dimethylallyltransferase, encoded by SMU50_RS05245.
- Water + O2 + Prenyl-L-cysteine => L-cysteine + Hydrogen peroxide + Prenal in the cytosol. S-prenyl-L-cysteine:oxygen oxidoreductase, encoded by msrA.